modelPP_HSA (edkerk/pcSecYeastSpecies): Reactions with no subsystem (part 34 of 129)
Organism: Komagataella phaffii GS115
18092 reactions and 849 genes.

reaction | equation | compartment | EC | gene rule | PMID
PAS_chr2-2_0065_cycle_accumulation_sec_acc_Kar2p_complex: PAS chr2-2 0065 cycle accumulation sec acc kar2p complex | 120 ATP + 120 H2O + PAS_chr2-2_0065_misf2 => 120 ADP + 120 Phosphate + 120 H+ + PAS_chr2-2_0065_misfolding_acc | endoplasmic reticulum | - | - | -
PAS_chr2-2_0065_ERAD7C_sec_Dsk2p_Rad23p_Uba1p_complex: PAS chr2-2 0065 ERAD sec Dsk2p Rad23p Uba1p complex | PAS_chr2-2_0065_misf_G6 => PAS_chr2-2_0065_misfolding | cytoplasm | - | - | -
PAS_chr2-2_0065_degradation_misfolding_c | PAS_chr2-2_0065_misfolding => PAS_chr2-2_0065_subunit | cytoplasm | - | - | -
r_PAS_chr2-2_0065_subunit_degradation | 583 H2O + 583 ATP + PAS_chr2-2_0065_subunit => 583 H+ + 583 Phosphate + 11 L-Glutamine + 10 L-Glutamate + 583 ADP + 14 L-Methionine + 38 L-Serine + 31 L-Alanine + 12 L-Aspartate + 29 Glycine + 10 L-Asparagine + 22 L-Arginine + 8 L-Tryptophan + 27 L-Phenylalanine + 12 L-Lysine + 19 L-Tyrosine + 32 L-Threonine + 17 L-Cysteine + 62 L-Leucine + 5 L-Histidine + 32 L-Valine + 22 L-Proline + 37 L-Isoleucine | cytoplasm | - | - | -
PAS_chr2-2_0065_COPII_TransM_ERGL1B_sec_Sec12p_Sar1p_Sec23p_Sec24p_Bet1p_Bos1p_complex: PAS_chr2-2_0065_COPII_TransM_ERGL1B_sec_Sec12p_Sar1p_Sec23p_Sec24p_Bet1p_Bos1p_complex Pre budding complex forming for soluble proteins | H2O + GTP + PAS_chr2-2_0065 => Phosphate + H+ + GDP + PAS_chr2-2_0065_COP_coated | endoplasmic reticulum | - | - | -
PAS_chr2-2_0065_COPII_TransM_ERGL1B_sec_Sec12p_Sar1p_Shl23p_Lst1p_Bet1p_Bos1p_complex: PAS_chr2-2_0065_COPII_TransM_ERGL1B_sec_Sec12p_Sar1p_Shl23p_Lst1p_Bet1p_Bos1p_complex Pre budding complex forming for soluble proteins | H2O + GTP + PAS_chr2-2_0065 => Phosphate + H+ + GDP + PAS_chr2-2_0065_COP_coated | endoplasmic reticulum | - | - | -
PAS_chr2-2_0065_Mature: PAS_chr2-2_0065 Mature | PAS_chr2-2_0065 => PAS_chr2-2_0065_mature | Golgi | - | - | -
PAS_chr2-2_0076_degradation_misfolding_c | PAS_chr2-2_0076_misfolding => PAS_chr2-2_0076_subunit | cytoplasm | - | - | -
r_PAS_chr2-2_0076_subunit_degradation | 1241 H2O + 1241 ATP + PAS_chr2-2_0076_subunit => 1241 H+ + 1241 Phosphate + 28 L-Glutamine + 44 L-Glutamate + 1241 ADP + 14 L-Methionine + 79 L-Serine + 48 L-Alanine + 55 L-Aspartate + 60 Glycine + 30 L-Asparagine + 31 L-Arginine + 12 L-Tryptophan + 73 L-Phenylalanine + 47 L-Lysine + 44 L-Tyrosine + 51 L-Threonine + 8 L-Cysteine + 117 L-Leucine + 27 L-Histidine + 64 L-Valine + 38 L-Proline + 86 L-Isoleucine | cytoplasm | - | - | -
PAS_chr2-2_0076_GLNG_Golgi_N_linked_glycosylation_I_sec_Och1p_complex: PAS chr2-2 0076 M8 GLNG Golgi N linked glycosylation I sec Och1p complex | 3 GDP-D-mannose + PAS_chr2-2_0076_M8 => 3 GDP + PAS_chr2-2_0076_M8_GNG_G1 | Golgi | - | - | -
PAS_chr2-2_0076_GLNG_Golgi_N_linked_glycosylation_II_sec_MPOLI_complex: PAS chr2-2 0076 M8 GLNG Golgi N linked glycosylation II sec MPOLI complex | 5.4 GDP-D-mannose + PAS_chr2-2_0076_M8_GNG_G1 => 5.4 GDP + PAS_chr2-2_0076_M8_GNG_G2 | Golgi | - | - | -
PAS_chr2-2_0076_GLNG_Golgi_N_linked_glycosylation_III_sec_MPoLII_complex: PAS chr2-2 0076 M8 GLNG Golgi N linked glycosylation III sec MPoLII complex | 18 GDP-D-mannose + PAS_chr2-2_0076_M8_GNG_G2 => 18 GDP + PAS_chr2-2_0076_M8_GNG_G3 | Golgi | - | - | -
PAS_chr2-2_0076_GLNG_Golgi_N_linked_glycosylation_II_sec_Mnn2pA_complex: PAS chr2-2 0076 M8 GLNG Golgi N linked glycosylation II sec Mnn2pA complex | 0.6 GDP-D-mannose + PAS_chr2-2_0076_M8_GNG_G3 => 0.6 GDP + PAS_chr2-2_0076_M8_GNG_G4 | Golgi | - | - | -
PAS_chr2-2_0076_Mature: PAS_chr2-2_0076_M8_GNG_G4 Mature | PAS_chr2-2_0076_M8_GNG_G4 => PAS_chr2-2_0076_M8_GNG_G4_mature | Golgi | - | - | -
PAS_chr2-2_0076_GLNG_Golgi_N_linked_glycosylation_II_sec_Mnn2pB_complex: PAS chr2-2 0076 M8 GLNG Golgi N linked glycosylation II sec Mnn2pB complex | 0.6 GDP-D-mannose + PAS_chr2-2_0076_M8_GNG_G3 => 0.6 GDP + PAS_chr2-2_0076_M8_GNG_G4 | Golgi | - | - | -
PAS_chr2-2_0076_GLNG_Golgi_N_linked_glycosylation_II_sec_Mnn2pC_complex: PAS chr2-2 0076 M8 GLNG Golgi N linked glycosylation II sec Mnn2pC complex | 0.6 GDP-D-mannose + PAS_chr2-2_0076_M8_GNG_G3 => 0.6 GDP + PAS_chr2-2_0076_M8_GNG_G4 | Golgi | - | - | -
PAS_chr2-2_0084_degradation_misfolding_c | PAS_chr2-2_0084_misfolding => PAS_chr2-2_0084_subunit | cytoplasm | - | - | -
r_PAS_chr2-2_0084_subunit_degradation | 655 H2O + 655 ATP + PAS_chr2-2_0084_subunit => 655 H+ + 655 Phosphate + 15 L-Glutamine + 27 L-Glutamate + 655 ADP + 8 L-Methionine + 41 L-Serine + 45 L-Alanine + 40 L-Aspartate + 39 Glycine + 19 L-Asparagine + 16 L-Arginine + 7 L-Tryptophan + 24 L-Phenylalanine + 30 L-Lysine + 20 L-Tyrosine + 32 L-Threonine + 3 L-Cysteine + 46 L-Leucine + 17 L-Histidine + 34 L-Valine + 15 L-Proline + 27 L-Isoleucine | cytoplasm | - | - | -
PAS_chr2-2_0084_GLNG_Golgi_N_linked_glycosylation_I_sec_Och1p_complex: PAS chr2-2 0084 OG M1 M8 GLNG Golgi N linked glycosylation I sec Och1p complex | 3 GDP-D-mannose + PAS_chr2-2_0084_OG_M1_M8 => 3 GDP + PAS_chr2-2_0084_OG_M1_M8_GNG_G1 | Golgi | - | - | -
PAS_chr2-2_0084_GLNG_Golgi_N_linked_glycosylation_II_sec_MPOLI_complex: PAS chr2-2 0084 OG M1 M8 GLNG Golgi N linked glycosylation II sec MPOLI complex | 5.4 GDP-D-mannose + PAS_chr2-2_0084_OG_M1_M8_GNG_G1 => 5.4 GDP + PAS_chr2-2_0084_OG_M1_M8_GNG_G2 | Golgi | - | - | -
PAS_chr2-2_0084_GLNG_Golgi_N_linked_glycosylation_III_sec_MPoLII_complex: PAS chr2-2 0084 OG M1 M8 GLNG Golgi N linked glycosylation III sec MPoLII complex | 18 GDP-D-mannose + PAS_chr2-2_0084_OG_M1_M8_GNG_G2 => 18 GDP + PAS_chr2-2_0084_OG_M1_M8_GNG_G3 | Golgi | - | - | -
PAS_chr2-2_0084_GLNG_Golgi_N_linked_glycosylation_II_sec_Mnn2pA_complex: PAS chr2-2 0084 OG M1 M8 GLNG Golgi N linked glycosylation II sec Mnn2pA complex | 0.6 GDP-D-mannose + PAS_chr2-2_0084_OG_M1_M8_GNG_G3 => 0.6 GDP + PAS_chr2-2_0084_OG_M1_M8_GNG_G4 | Golgi | - | - | -
PAS_chr2-2_0084_GLOG_Golgi_O_linked_manosylation_I_sec_KTR_complex: PAS chr2-2 0084 OG M1 M8 GNG G4 GLOG Golgi O linked manosylation I sec KTR complex | 2 GDP-D-mannose + PAS_chr2-2_0084_OG_M1_M8_GNG_G4 => 2 GDP + PAS_chr2-2_0084_OG_M1_M8_GNG_G4_GOG_G1 | Golgi | - | - | -
PAS_chr2-2_0084_Mature: PAS_chr2-2_0084_OG_M1_M8_GNG_G4_GOG_G1 Mature | PAS_chr2-2_0084_OG_M1_M8_GNG_G4_GOG_G1 => PAS_chr2-2_0084_OG_M1_M8_GNG_G4_GOG_G1_mature | Golgi | - | - | -
PAS_chr2-2_0084_GLNG_Golgi_N_linked_glycosylation_II_sec_Mnn2pB_complex: PAS chr2-2 0084 OG M1 M8 GLNG Golgi N linked glycosylation II sec Mnn2pB complex | 0.6 GDP-D-mannose + PAS_chr2-2_0084_OG_M1_M8_GNG_G3 => 0.6 GDP + PAS_chr2-2_0084_OG_M1_M8_GNG_G4 | Golgi | - | - | -
PAS_chr2-2_0084_GLNG_Golgi_N_linked_glycosylation_II_sec_Mnn2pC_complex: PAS chr2-2 0084 OG M1 M8 GLNG Golgi N linked glycosylation II sec Mnn2pC complex | 0.6 GDP-D-mannose + PAS_chr2-2_0084_OG_M1_M8_GNG_G3 => 0.6 GDP + PAS_chr2-2_0084_OG_M1_M8_GNG_G4 | Golgi | - | - | -
PAS_chr2-2_0092_misfold_ERAD_sec_Kar2p_complex: PAS chr2-2 0092 ERAD misfold sec Kar2p complex | 2 ATP + 2 H2O + PAS_chr2-2_0092 => 2 ADP + 2 Phosphate + 2 H+ + PAS_chr2-2_0092_misf | endoplasmic reticulum | - | - | -
PAS_chr2-2_0092_ERAD2B | PAS_chr2-2_0092_misf => PAS_chr2-2_0092_misf_G1 | endoplasmic reticulum | - | - | -
PAS_chr2-2_0092_ERAD3B: PAS_chr2-2_0092_ER no real function3 | PAS_chr2-2_0092_misf_G1 => PAS_chr2-2_0092_misf_G2 | endoplasmic reticulum | - | - | -
PAS_chr2-2_0092_ERAD4B: PAS_chr2-2_0092_ER no real function4 | PAS_chr2-2_0092_misf_G2 => PAS_chr2-2_0092_misf_G3 | endoplasmic reticulum | - | - | -
PAS_chr2-2_0092_ERAD5B: PAS chr2-2 0092 GPImisfoldII | PAS_chr2-2_0092_misf_G3 => PAS_chr2-2_0092_misf_G4 | endoplasmic reticulum | - | - | -
PAS_chr2-2_0092_ERADL_sec_Ubc6p_Ubc7p_Yos9p_Hrd1p_Hrd3p_Der1p_Usa1p_complex: PAS_chr2-2_0092_Survaliancecplx formation of misfoled protein_Yos9p_Hrd3p_Hrd1p_Usa1p_Der1p | PAS_chr2-2_0092_misf_G4 => PAS_chr2-2_0092_misf_G5 | endoplasmic reticulum | - | - | -
PAS_chr2-2_0092_cycle_accumulation | PAS_chr2-2_0092_misf => PAS_chr2-2_0092_misf2 | endoplasmic reticulum | - | - | -
PAS_chr2-2_0092_cycle_accumulation_sec_acc_Kar2p_complex: PAS chr2-2 0092 cycle accumulation sec acc kar2p complex | 20 ATP + 20 H2O + PAS_chr2-2_0092_misf2 => 20 ADP + 20 Phosphate + 20 H+ + PAS_chr2-2_0092_misfolding_acc | endoplasmic reticulum | - | - | -
PAS_chr2-2_0092_ERAD7C_sec_Dsk2p_Rad23p_Uba1p_complex: PAS chr2-2 0092 ERAD sec Dsk2p Rad23p Uba1p complex | PAS_chr2-2_0092_misf_G6 => PAS_chr2-2_0092_misfolding | cytoplasm | - | - | -
PAS_chr2-2_0092_degradation_misfolding_c | PAS_chr2-2_0092_misfolding => PAS_chr2-2_0092_subunit | cytoplasm | - | - | -
r_PAS_chr2-2_0092_subunit_degradation | 96 H2O + 96 ATP + PAS_chr2-2_0092_subunit => 96 H+ + 96 Phosphate + L-Glutamine + 11 L-Glutamate + 96 ADP + 3 L-Methionine + L-Serine + 3 L-Alanine + 4 L-Aspartate + 3 Glycine + 4 L-Asparagine + 5 L-Arginine + L-Tryptophan + 2 L-Phenylalanine + 9 L-Lysine + 3 L-Tyrosine + 3 L-Threonine + 6 L-Leucine + 3 L-Valine + 7 L-Proline + 6 L-Isoleucine | cytoplasm | - | - | -
PAS_chr2-2_0092_COPII_normal_ERGL1A_sec_Sec12p_Sar1p_Sec23p_Sec24p_Erv29p_Bet1p_Bos1p_complex: PAS_chr2-2_0092_s_COPII_normal_ERGL1A_sec_Sec12p_Sar1p_Sec23p_Sec24p_Erv29p_Bet1p_Bos1p_complex Pre budding complex forming for soluble proteins | H2O + GTP + PAS_chr2-2_0092 => Phosphate + H+ + GDP + PAS_chr2-2_0092_COP_coated | endoplasmic reticulum | - | - | -
PAS_chr2-2_0092_COPII_normal_ERGL1A_sec_Sec12p_Sar1p_Shl23p_Lst1p_Erv29p_Bet1p_Bos1p_complex: PAS_chr2-2_0092_s_COPII_normal_ERGL1A_sec_Sec12p_Sar1p_Shl23p_Lst1p_Erv29p_Bet1p_Bos1p_complex Pre budding complex forming for soluble proteins | H2O + GTP + PAS_chr2-2_0092 => Phosphate + H+ + GDP + PAS_chr2-2_0092_COP_coated | endoplasmic reticulum | - | - | -
PAS_chr2-2_0092_Mature: PAS_chr2-2_0092 Mature | PAS_chr2-2_0092 => PAS_chr2-2_0092_mature | Golgi | - | - | -
PAS_chr2-2_0094_degradation_misfolding_c | PAS_chr2-2_0094_misfolding => PAS_chr2-2_0094_subunit | cytoplasm | - | - | -
r_PAS_chr2-2_0094_subunit_degradation | 1331 H2O + 1331 ATP + PAS_chr2-2_0094_subunit => 1331 H+ + 1331 Phosphate + 42 L-Glutamine + 60 L-Glutamate + 1331 ADP + 25 L-Methionine + 88 L-Serine + 68 L-Alanine + 56 L-Aspartate + 52 Glycine + 60 L-Asparagine + 50 L-Arginine + 17 L-Tryptophan + 58 L-Phenylalanine + 64 L-Lysine + 48 L-Tyrosine + 46 L-Threonine + 14 L-Cysteine + 90 L-Leucine + 18 L-Histidine + 74 L-Valine + 45 L-Proline + 50 L-Isoleucine | cytoplasm | - | - | -
PAS_chr2-2_0094_GLOG_Golgi_O_linked_manosylation_I_sec_KTR_complex: PAS chr2-2 0094 OG M1 GLOG Golgi O linked manosylation I sec KTR complex | 4 GDP-D-mannose + PAS_chr2-2_0094_OG_M1 => 4 GDP + PAS_chr2-2_0094_OG_M1_GOG_G1 | Golgi | - | - | -
PAS_chr2-2_0094_Mature: PAS_chr2-2_0094_OG_M1_GOG_G1 Mature | PAS_chr2-2_0094_OG_M1_GOG_G1 => PAS_chr2-2_0094_OG_M1_GOG_G1_mature | Golgi | - | - | -
PAS_chr2-2_0101_misfold_ERAD_sec_Kar2p_complex: PAS chr2-2 0101 ERAD misfold sec Kar2p complex | 17 ATP + 17 H2O + PAS_chr2-2_0101 => 17 ADP + 17 Phosphate + 17 H+ + PAS_chr2-2_0101_misf | endoplasmic reticulum | - | - | -
PAS_chr2-2_0101_ERAD2B | PAS_chr2-2_0101_misf => PAS_chr2-2_0101_misf_G1 | endoplasmic reticulum | - | - | -
PAS_chr2-2_0101_ERAD3B: PAS_chr2-2_0101_ER no real function3 | PAS_chr2-2_0101_misf_G1 => PAS_chr2-2_0101_misf_G2 | endoplasmic reticulum | - | - | -
PAS_chr2-2_0101_ERAD4B: PAS_chr2-2_0101_ER no real function4 | PAS_chr2-2_0101_misf_G2 => PAS_chr2-2_0101_misf_G3 | endoplasmic reticulum | - | - | -
PAS_chr2-2_0101_ERAD5B: PAS chr2-2 0101 GPImisfoldII | PAS_chr2-2_0101_misf_G3 => PAS_chr2-2_0101_misf_G4 | endoplasmic reticulum | - | - | -
PAS_chr2-2_0101_ERADL_sec_Ubc6p_Ubc7p_Yos9p_Hrd1p_Hrd3p_Der1p_Usa1p_complex: PAS_chr2-2_0101_Survaliancecplx formation of misfoled protein_Yos9p_Hrd3p_Hrd1p_Usa1p_Der1p | PAS_chr2-2_0101_misf_G4 => PAS_chr2-2_0101_misf_G5 | endoplasmic reticulum | - | - | -
PAS_chr2-2_0101_cycle_accumulation | PAS_chr2-2_0101_misf => PAS_chr2-2_0101_misf2 | endoplasmic reticulum | - | - | -
PAS_chr2-2_0101_cycle_accumulation_sec_acc_Kar2p_complex: PAS chr2-2 0101 cycle accumulation sec acc kar2p complex | 170 ATP + 170 H2O + PAS_chr2-2_0101_misf2 => 170 ADP + 170 Phosphate + 170 H+ + PAS_chr2-2_0101_misfolding_acc | endoplasmic reticulum | - | - | -
PAS_chr2-2_0101_ERAD7C_sec_Dsk2p_Rad23p_Uba1p_complex: PAS chr2-2 0101 ERAD sec Dsk2p Rad23p Uba1p complex | PAS_chr2-2_0101_misf_G6 => PAS_chr2-2_0101_misfolding | cytoplasm | - | - | -
PAS_chr2-2_0101_degradation_misfolding_c | PAS_chr2-2_0101_misfolding => PAS_chr2-2_0101_subunit | cytoplasm | - | - | -
r_PAS_chr2-2_0101_subunit_degradation | 860 H2O + 860 ATP + PAS_chr2-2_0101_subunit => 860 H+ + 860 Phosphate + 21 L-Glutamine + 23 L-Glutamate + 860 ADP + 18 L-Methionine + 61 L-Serine + 43 L-Alanine + 37 L-Aspartate + 47 Glycine + 30 L-Asparagine + 17 L-Arginine + 12 L-Tryptophan + 42 L-Phenylalanine + 26 L-Lysine + 13 L-Tyrosine + 39 L-Threonine + 8 L-Cysteine + 82 L-Leucine + 11 L-Histidine + 47 L-Valine + 25 L-Proline + 61 L-Isoleucine | cytoplasm | - | - | -
PAS_chr2-2_0101_COPII_TransM_ERGL1B_sec_Sec12p_Sar1p_Sec23p_Sec24p_Bet1p_Bos1p_complex: PAS_chr2-2_0101_COPII_TransM_ERGL1B_sec_Sec12p_Sar1p_Sec23p_Sec24p_Bet1p_Bos1p_complex Pre budding complex forming for soluble proteins | H2O + GTP + PAS_chr2-2_0101 => Phosphate + H+ + GDP + PAS_chr2-2_0101_COP_coated | endoplasmic reticulum | - | - | -
PAS_chr2-2_0101_COPII_TransM_ERGL1B_sec_Sec12p_Sar1p_Shl23p_Lst1p_Bet1p_Bos1p_complex: PAS_chr2-2_0101_COPII_TransM_ERGL1B_sec_Sec12p_Sar1p_Shl23p_Lst1p_Bet1p_Bos1p_complex Pre budding complex forming for soluble proteins | H2O + GTP + PAS_chr2-2_0101 => Phosphate + H+ + GDP + PAS_chr2-2_0101_COP_coated | endoplasmic reticulum | - | - | -
PAS_chr2-2_0101_Mature: PAS_chr2-2_0101 Mature | PAS_chr2-2_0101 => PAS_chr2-2_0101_mature | Golgi | - | - | -
PAS_chr2-2_0104_folding_n: PAS_chr2-2_0104 folding into n | PAS_chr2-2_0104_peptide => PAS_chr2-2_0104_folding | nucleus | - | - | -
PAS_chr2-2_0104_misfold_n: PAS_chr2-2_0104 Misfolding | PAS_chr2-2_0104_folding => PAS_chr2-2_0104_misfolding | nucleus | - | - | -
PAS_chr2-2_0104_degradation_misfolding_n: PAS_chr2-2_0104 Misfolding | PAS_chr2-2_0104_misfolding => PAS_chr2-2_0104_subunit | nucleus | - | - | -
PAS_chr2-2_0105_degradation_misfolding_c | PAS_chr2-2_0105_misfolding => PAS_chr2-2_0105_subunit | cytoplasm | - | - | -
r_PAS_chr2-2_0105_subunit_degradation | 488 H2O + 488 ATP + PAS_chr2-2_0105_subunit => 488 H+ + 488 Phosphate + 17 L-Glutamine + 30 L-Glutamate + 488 ADP + 7 L-Methionine + 25 L-Serine + 9 L-Alanine + 19 L-Aspartate + 18 Glycine + 24 L-Asparagine + 19 L-Arginine + 9 L-Tryptophan + 29 L-Phenylalanine + 21 L-Lysine + 26 L-Tyrosine + 18 L-Threonine + 9 L-Cysteine + 33 L-Leucine + 10 L-Histidine + 15 L-Valine + 18 L-Proline + 21 L-Isoleucine | cytoplasm | - | - | -
PAS_chr2-2_0105_GLOG_Golgi_O_linked_manosylation_I_sec_KTR_complex: PAS chr2-2 0105 OG M1 GLOG Golgi O linked manosylation I sec KTR complex | 2 GDP-D-mannose + PAS_chr2-2_0105_OG_M1 => 2 GDP + PAS_chr2-2_0105_OG_M1_GOG_G1 | Golgi | - | - | -
PAS_chr2-2_0105_Mature: PAS_chr2-2_0105_OG_M1_GOG_G1 Mature | PAS_chr2-2_0105_OG_M1_GOG_G1 => PAS_chr2-2_0105_OG_M1_GOG_G1_mature | Golgi | - | - | -
PAS_chr2-2_0105_transportFromGolgiToOthercompartment: PAS chr2-2 0105 OG M1 GOG G1 mature transportFromGolgiToOthercompartment | PAS_chr2-2_0105_OG_M1_GOG_G1_mature => PAS_chr2-2_0105_folding | Golgi | - | - | -
PAS_chr2-2_0107_degradation_misfolding_c | PAS_chr2-2_0107_misfolding => PAS_chr2-2_0107_subunit | cytoplasm | - | - | -
r_PAS_chr2-2_0107_subunit_degradation | 365 H2O + 365 ATP + PAS_chr2-2_0107_subunit => 365 H+ + 365 Phosphate + 11 L-Glutamine + 21 L-Glutamate + 365 ADP + 3 L-Methionine + 27 L-Serine + 9 L-Alanine + 23 L-Aspartate + 14 Glycine + 16 L-Asparagine + 12 L-Arginine + 5 L-Tryptophan + 17 L-Phenylalanine + 15 L-Lysine + 10 L-Tyrosine + 10 L-Threonine + 3 L-Cysteine + 32 L-Leucine + 8 L-Histidine + 16 L-Valine + 10 L-Proline + 20 L-Isoleucine | cytoplasm | - | - | -
PAS_chr2-2_0107_GLNG_Golgi_N_linked_glycosylation_I_sec_Och1p_complex: PAS chr2-2 0107 M8 GLNG Golgi N linked glycosylation I sec Och1p complex | GDP-D-mannose + PAS_chr2-2_0107_M8 => GDP + PAS_chr2-2_0107_M8_GNG_G1 | Golgi | - | - | -
PAS_chr2-2_0107_GLNG_Golgi_N_linked_glycosylation_II_sec_MPOLI_complex: PAS chr2-2 0107 M8 GLNG Golgi N linked glycosylation II sec MPOLI complex | 1.8 GDP-D-mannose + PAS_chr2-2_0107_M8_GNG_G1 => 1.8 GDP + PAS_chr2-2_0107_M8_GNG_G2 | Golgi | - | - | -
PAS_chr2-2_0107_GLNG_Golgi_N_linked_glycosylation_III_sec_MPoLII_complex: PAS chr2-2 0107 M8 GLNG Golgi N linked glycosylation III sec MPoLII complex | 6 GDP-D-mannose + PAS_chr2-2_0107_M8_GNG_G2 => 6 GDP + PAS_chr2-2_0107_M8_GNG_G3 | Golgi | - | - | -
PAS_chr2-2_0107_GLNG_Golgi_N_linked_glycosylation_II_sec_Mnn2pA_complex: PAS chr2-2 0107 M8 GLNG Golgi N linked glycosylation II sec Mnn2pA complex | 0.2 GDP-D-mannose + PAS_chr2-2_0107_M8_GNG_G3 => 0.2 GDP + PAS_chr2-2_0107_M8_GNG_G4 | Golgi | - | - | -
PAS_chr2-2_0107_Mature: PAS_chr2-2_0107_M8_GNG_G4 Mature | PAS_chr2-2_0107_M8_GNG_G4 => PAS_chr2-2_0107_M8_GNG_G4_mature | Golgi | - | - | -
PAS_chr2-2_0107_GLNG_Golgi_N_linked_glycosylation_II_sec_Mnn2pB_complex: PAS chr2-2 0107 M8 GLNG Golgi N linked glycosylation II sec Mnn2pB complex | 0.2 GDP-D-mannose + PAS_chr2-2_0107_M8_GNG_G3 => 0.2 GDP + PAS_chr2-2_0107_M8_GNG_G4 | Golgi | - | - | -
PAS_chr2-2_0107_GLNG_Golgi_N_linked_glycosylation_II_sec_Mnn2pC_complex: PAS chr2-2 0107 M8 GLNG Golgi N linked glycosylation II sec Mnn2pC complex | 0.2 GDP-D-mannose + PAS_chr2-2_0107_M8_GNG_G3 => 0.2 GDP + PAS_chr2-2_0107_M8_GNG_G4 | Golgi | - | - | -
PAS_chr2-2_0111_folding_m: PAS_chr2-2_0111 folding into m | PAS_chr2-2_0111_peptide => PAS_chr2-2_0111_folding | mitochondrion | - | - | -
PAS_chr2-2_0111_misfold_m: PAS_chr2-2_0111 Misfolding | PAS_chr2-2_0111_folding => PAS_chr2-2_0111_misfolding | mitochondrion | - | - | -
PAS_chr2-2_0111_degradation_misfolding_m: PAS_chr2-2_0111 Misfolding | PAS_chr2-2_0111_misfolding => PAS_chr2-2_0111_subunit | mitochondrion | - | - | -
PAS_chr2-2_0119_folding_m: PAS_chr2-2_0119 folding into m | PAS_chr2-2_0119_peptide => PAS_chr2-2_0119_folding | mitochondrion | - | - | -
PAS_chr2-2_0119_misfold_m: PAS_chr2-2_0119 Misfolding | PAS_chr2-2_0119_folding => PAS_chr2-2_0119_misfolding | mitochondrion | - | - | -
PAS_chr2-2_0119_degradation_misfolding_m: PAS_chr2-2_0119 Misfolding | PAS_chr2-2_0119_misfolding => PAS_chr2-2_0119_subunit | mitochondrion | - | - | -
PAS_chr2-2_0125_degradation_misfolding_c | PAS_chr2-2_0125_misfolding => PAS_chr2-2_0125_subunit | cytoplasm | - | - | -
r_PAS_chr2-2_0125_subunit_degradation | 509 H2O + 509 ATP + PAS_chr2-2_0125_subunit => 509 H+ + 509 Phosphate + 15 L-Glutamine + 23 L-Glutamate + 509 ADP + 11 L-Methionine + 27 L-Serine + 18 L-Alanine + 22 L-Aspartate + 15 Glycine + 29 L-Asparagine + 14 L-Arginine + 4 L-Tryptophan + 27 L-Phenylalanine + 23 L-Lysine + 22 L-Tyrosine + 19 L-Threonine + 3 L-Cysteine + 44 L-Leucine + 11 L-Histidine + 19 L-Valine + 19 L-Proline + 28 L-Isoleucine | cytoplasm | - | - | -
PAS_chr2-2_0125_GLOG_Golgi_O_linked_manosylation_I_sec_KTR_complex: PAS chr2-2 0125 OG M1 GLOG Golgi O linked manosylation I sec KTR complex | 2 GDP-D-mannose + PAS_chr2-2_0125_OG_M1 => 2 GDP + PAS_chr2-2_0125_OG_M1_GOG_G1 | Golgi | - | - | -
PAS_chr2-2_0125_Mature: PAS_chr2-2_0125_OG_M1_GOG_G1 Mature | PAS_chr2-2_0125_OG_M1_GOG_G1 => PAS_chr2-2_0125_OG_M1_GOG_G1_mature | Golgi | - | - | -
PAS_chr2-2_0127_folding_m: PAS_chr2-2_0127 folding into m | PAS_chr2-2_0127_peptide => PAS_chr2-2_0127_folding | mitochondrion | - | - | -
PAS_chr2-2_0127_misfold_m: PAS_chr2-2_0127 Misfolding | PAS_chr2-2_0127_folding => PAS_chr2-2_0127_misfolding | mitochondrion | - | - | -
PAS_chr2-2_0127_degradation_misfolding_m: PAS_chr2-2_0127 Misfolding | PAS_chr2-2_0127_misfolding => PAS_chr2-2_0127_subunit | mitochondrion | - | - | -
PAS_chr2-2_0131_folding_p: PAS_chr2-2_0131 folding into p | PAS_chr2-2_0131_peptide => PAS_chr2-2_0131_folding | peroxisome | - | - | -
PAS_chr2-2_0131_misfold_p: PAS_chr2-2_0131 Misfolding | PAS_chr2-2_0131_folding => PAS_chr2-2_0131_misfolding | peroxisome | - | - | -
PAS_chr2-2_0131_degradation_misfolding_p: PAS_chr2-2_0131 Misfolding | PAS_chr2-2_0131_misfolding => PAS_chr2-2_0131_subunit | peroxisome | - | - | -
PAS_chr2-2_0149_folding_n: PAS_chr2-2_0149 folding into n | PAS_chr2-2_0149_peptide => PAS_chr2-2_0149_folding | nucleus | - | - | -
PAS_chr2-2_0149_misfold_n: PAS_chr2-2_0149 Misfolding | PAS_chr2-2_0149_folding => PAS_chr2-2_0149_misfolding | nucleus | - | - | -
PAS_chr2-2_0149_degradation_misfolding_n: PAS_chr2-2_0149 Misfolding | PAS_chr2-2_0149_misfolding => PAS_chr2-2_0149_subunit | nucleus | - | - | -
PAS_chr2-2_0160_degradation_misfolding_c | PAS_chr2-2_0160_misfolding => PAS_chr2-2_0160_subunit | cytoplasm | - | - | -
r_PAS_chr2-2_0160_subunit_degradation | 583 H2O + 583 ATP + PAS_chr2-2_0160_subunit => 583 H+ + 583 Phosphate + 13 L-Glutamine + 16 L-Glutamate + 583 ADP + 10 L-Methionine + 41 L-Serine + 33 L-Alanine + 16 L-Aspartate + 27 Glycine + 16 L-Asparagine + 12 L-Arginine + 2 L-Tryptophan + 27 L-Phenylalanine + 15 L-Lysine + 17 L-Tyrosine + 31 L-Threonine + 7 L-Cysteine + 53 L-Leucine + 8 L-Histidine + 39 L-Valine + 22 L-Proline + 45 L-Isoleucine | cytoplasm | - | - | -
PAS_chr2-2_0160_GLNG_Golgi_N_linked_glycosylation_I_sec_Och1p_complex: PAS chr2-2 0160 GPI G6 M8 GLNG Golgi N linked glycosylation I sec Och1p complex | GDP-D-mannose + PAS_chr2-2_0160_GPI_G6_M8 => GDP + PAS_chr2-2_0160_GPI_G6_M8_GNG_G1 | Golgi | - | - | -
PAS_chr2-2_0160_GLNG_Golgi_N_linked_glycosylation_II_sec_MPOLI_complex: PAS chr2-2 0160 GPI G6 M8 GLNG Golgi N linked glycosylation II sec MPOLI complex | 1.8 GDP-D-mannose + PAS_chr2-2_0160_GPI_G6_M8_GNG_G1 => 1.8 GDP + PAS_chr2-2_0160_GPI_G6_M8_GNG_G2 | Golgi | - | - | -
PAS_chr2-2_0160_GLNG_Golgi_N_linked_glycosylation_III_sec_MPoLII_complex: PAS chr2-2 0160 GPI G6 M8 GLNG Golgi N linked glycosylation III sec MPoLII complex | 6 GDP-D-mannose + PAS_chr2-2_0160_GPI_G6_M8_GNG_G2 => 6 GDP + PAS_chr2-2_0160_GPI_G6_M8_GNG_G3 | Golgi | - | - | -
PAS_chr2-2_0160_GLNG_Golgi_N_linked_glycosylation_II_sec_Mnn2pA_complex: PAS chr2-2 0160 GPI G6 M8 GLNG Golgi N linked glycosylation II sec Mnn2pA complex | 0.2 GDP-D-mannose + PAS_chr2-2_0160_GPI_G6_M8_GNG_G3 => 0.2 GDP + PAS_chr2-2_0160_GPI_G6_M8_GNG_G4 | Golgi | - | - | -
PAS_chr2-2_0160_Mature: PAS_chr2-2_0160_GPI_G6_M8_GNG_G4 Mature | PAS_chr2-2_0160_GPI_G6_M8_GNG_G4 => PAS_chr2-2_0160_GPI_G6_M8_GNG_G4_mature | Golgi | - | - | -
PAS_chr2-2_0160_GLNG_Golgi_N_linked_glycosylation_II_sec_Mnn2pB_complex: PAS chr2-2 0160 GPI G6 M8 GLNG Golgi N linked glycosylation II sec Mnn2pB complex | 0.2 GDP-D-mannose + PAS_chr2-2_0160_GPI_G6_M8_GNG_G3 => 0.2 GDP + PAS_chr2-2_0160_GPI_G6_M8_GNG_G4 | Golgi | - | - | -
PAS_chr2-2_0160_GLNG_Golgi_N_linked_glycosylation_II_sec_Mnn2pC_complex: PAS chr2-2 0160 GPI G6 M8 GLNG Golgi N linked glycosylation II sec Mnn2pC complex | 0.2 GDP-D-mannose + PAS_chr2-2_0160_GPI_G6_M8_GNG_G3 => 0.2 GDP + PAS_chr2-2_0160_GPI_G6_M8_GNG_G4 | Golgi | - | - | -
PAS_chr2-2_0165_folding_m: PAS_chr2-2_0165 folding into m | PAS_chr2-2_0165_peptide => PAS_chr2-2_0165_folding | mitochondrion | - | - | -
PAS_chr2-2_0165_misfold_m: PAS_chr2-2_0165 Misfolding | PAS_chr2-2_0165_folding => PAS_chr2-2_0165_misfolding | mitochondrion | - | - | -
PAS_chr2-2_0165_degradation_misfolding_m: PAS_chr2-2_0165 Misfolding | PAS_chr2-2_0165_misfolding => PAS_chr2-2_0165_subunit | mitochondrion | - | - | -
PAS_chr2-2_0168_folding_m: PAS_chr2-2_0168 folding into m | PAS_chr2-2_0168_peptide => PAS_chr2-2_0168_folding | mitochondrion | - | - | -
PAS_chr2-2_0168_misfold_m: PAS_chr2-2_0168 Misfolding | PAS_chr2-2_0168_folding => PAS_chr2-2_0168_misfolding | mitochondrion | - | - | -
PAS_chr2-2_0168_degradation_misfolding_m: PAS_chr2-2_0168 Misfolding | PAS_chr2-2_0168_misfolding => PAS_chr2-2_0168_subunit | mitochondrion | - | - | -
PAS_chr2-2_0169_misfold_ERAD_sec_Kar2p_complex: PAS chr2-2 0169 ERAD misfold sec Kar2p complex | 2 ATP + 2 H2O + PAS_chr2-2_0169 => 2 ADP + 2 Phosphate + 2 H+ + PAS_chr2-2_0169_misf | endoplasmic reticulum | - | - | -
PAS_chr2-2_0169_ERAD2B | PAS_chr2-2_0169_misf => PAS_chr2-2_0169_misf_G1 | endoplasmic reticulum | - | - | -
PAS_chr2-2_0169_ERAD3B: PAS_chr2-2_0169_ER no real function3 | PAS_chr2-2_0169_misf_G1 => PAS_chr2-2_0169_misf_G2 | endoplasmic reticulum | - | - | -
PAS_chr2-2_0169_ERAD4B: PAS_chr2-2_0169_ER no real function4 | PAS_chr2-2_0169_misf_G2 => PAS_chr2-2_0169_misf_G3 | endoplasmic reticulum | - | - | -
PAS_chr2-2_0169_ERAD5B: PAS chr2-2 0169 GPImisfoldII | PAS_chr2-2_0169_misf_G3 => PAS_chr2-2_0169_misf_G4 | endoplasmic reticulum | - | - | -
PAS_chr2-2_0169_ERADL_sec_Ubc6p_Ubc7p_Yos9p_Hrd1p_Hrd3p_Der1p_Usa1p_complex: PAS_chr2-2_0169_Survaliancecplx formation of misfoled protein_Yos9p_Hrd3p_Hrd1p_Usa1p_Der1p | PAS_chr2-2_0169_misf_G4 => PAS_chr2-2_0169_misf_G5 | endoplasmic reticulum | - | - | -
PAS_chr2-2_0169_cycle_accumulation | PAS_chr2-2_0169_misf => PAS_chr2-2_0169_misf2 | endoplasmic reticulum | - | - | -
PAS_chr2-2_0169_cycle_accumulation_sec_acc_Kar2p_complex: PAS chr2-2 0169 cycle accumulation sec acc kar2p complex | 20 ATP + 20 H2O + PAS_chr2-2_0169_misf2 => 20 ADP + 20 Phosphate + 20 H+ + PAS_chr2-2_0169_misfolding_acc | endoplasmic reticulum | - | - | -
PAS_chr2-2_0169_ERAD7C_sec_Dsk2p_Rad23p_Uba1p_complex: PAS chr2-2 0169 ERAD sec Dsk2p Rad23p Uba1p complex | PAS_chr2-2_0169_misf_G6 => PAS_chr2-2_0169_misfolding | cytoplasm | - | - | -
PAS_chr2-2_0169_degradation_misfolding_c | PAS_chr2-2_0169_misfolding => PAS_chr2-2_0169_subunit | cytoplasm | - | - | -
r_PAS_chr2-2_0169_subunit_degradation | 52 H2O + 52 ATP + PAS_chr2-2_0169_subunit => 52 H+ + 52 Phosphate + 3 L-Glutamate + 52 ADP + L-Methionine + 2 L-Alanine + L-Aspartate + 6 Glycine + 2 L-Asparagine + 2 L-Arginine + L-Tryptophan + 5 L-Phenylalanine + L-Lysine + 2 L-Tyrosine + L-Threonine + L-Cysteine + 3 L-Leucine + 6 L-Histidine + 3 L-Valine + L-Proline | cytoplasm | - | - | -
PAS_chr2-2_0169_COPII_TransM_ERGL1B_sec_Sec12p_Sar1p_Sec23p_Sec24p_Bet1p_Bos1p_complex: PAS_chr2-2_0169_COPII_TransM_ERGL1B_sec_Sec12p_Sar1p_Sec23p_Sec24p_Bet1p_Bos1p_complex Pre budding complex forming for soluble proteins | H2O + GTP + PAS_chr2-2_0169 => Phosphate + H+ + GDP + PAS_chr2-2_0169_COP_coated | endoplasmic reticulum | - | - | -
PAS_chr2-2_0169_COPII_TransM_ERGL1B_sec_Sec12p_Sar1p_Shl23p_Lst1p_Bet1p_Bos1p_complex: PAS_chr2-2_0169_COPII_TransM_ERGL1B_sec_Sec12p_Sar1p_Shl23p_Lst1p_Bet1p_Bos1p_complex Pre budding complex forming for soluble proteins | H2O + GTP + PAS_chr2-2_0169 => Phosphate + H+ + GDP + PAS_chr2-2_0169_COP_coated | endoplasmic reticulum | - | - | -
PAS_chr2-2_0169_Mature: PAS_chr2-2_0169 Mature | PAS_chr2-2_0169 => PAS_chr2-2_0169_mature | Golgi | - | - | -
PAS_chr2-2_0193_degradation_misfolding_c | PAS_chr2-2_0193_misfolding => PAS_chr2-2_0193_subunit | cytoplasm | - | - | -
r_PAS_chr2-2_0193_subunit_degradation | 464 H2O + 464 ATP + PAS_chr2-2_0193_subunit => 464 H+ + 464 Phosphate + 12 L-Glutamine + 10 L-Glutamate + 464 ADP + 10 L-Methionine + 24 L-Serine + 12 L-Alanine + 19 L-Aspartate + 16 Glycine + 16 L-Asparagine + 14 L-Arginine + 10 L-Tryptophan + 25 L-Phenylalanine + 23 L-Lysine + 28 L-Tyrosine + 16 L-Threonine + 9 L-Cysteine + 39 L-Leucine + 8 L-Histidine + 23 L-Valine + 7 L-Proline + 37 L-Isoleucine | cytoplasm | - | - | -
PAS_chr2-2_0193_GLNG_Golgi_N_linked_glycosylation_I_sec_Och1p_complex: PAS chr2-2 0193 M8 GLNG Golgi N linked glycosylation I sec Och1p complex | 2 GDP-D-mannose + PAS_chr2-2_0193_M8 => 2 GDP + PAS_chr2-2_0193_M8_GNG_G1 | Golgi | - | - | -
PAS_chr2-2_0193_GLNG_Golgi_N_linked_glycosylation_II_sec_MPOLI_complex: PAS chr2-2 0193 M8 GLNG Golgi N linked glycosylation II sec MPOLI complex | 3.6 GDP-D-mannose + PAS_chr2-2_0193_M8_GNG_G1 => 3.6 GDP + PAS_chr2-2_0193_M8_GNG_G2 | Golgi | - | - | -
PAS_chr2-2_0193_GLNG_Golgi_N_linked_glycosylation_III_sec_MPoLII_complex: PAS chr2-2 0193 M8 GLNG Golgi N linked glycosylation III sec MPoLII complex | 12 GDP-D-mannose + PAS_chr2-2_0193_M8_GNG_G2 => 12 GDP + PAS_chr2-2_0193_M8_GNG_G3 | Golgi | - | - | -
PAS_chr2-2_0193_GLNG_Golgi_N_linked_glycosylation_II_sec_Mnn2pA_complex: PAS chr2-2 0193 M8 GLNG Golgi N linked glycosylation II sec Mnn2pA complex | 0.4 GDP-D-mannose + PAS_chr2-2_0193_M8_GNG_G3 => 0.4 GDP + PAS_chr2-2_0193_M8_GNG_G4 | Golgi | - | - | -
PAS_chr2-2_0193_Mature: PAS_chr2-2_0193_M8_GNG_G4 Mature | PAS_chr2-2_0193_M8_GNG_G4 => PAS_chr2-2_0193_M8_GNG_G4_mature | Golgi | - | - | -
PAS_chr2-2_0193_GLNG_Golgi_N_linked_glycosylation_II_sec_Mnn2pB_complex: PAS chr2-2 0193 M8 GLNG Golgi N linked glycosylation II sec Mnn2pB complex | 0.4 GDP-D-mannose + PAS_chr2-2_0193_M8_GNG_G3 => 0.4 GDP + PAS_chr2-2_0193_M8_GNG_G4 | Golgi | - | - | -
PAS_chr2-2_0193_GLNG_Golgi_N_linked_glycosylation_II_sec_Mnn2pC_complex: PAS chr2-2 0193 M8 GLNG Golgi N linked glycosylation II sec Mnn2pC complex | 0.4 GDP-D-mannose + PAS_chr2-2_0193_M8_GNG_G3 => 0.4 GDP + PAS_chr2-2_0193_M8_GNG_G4 | Golgi | - | - | -
PAS_chr2-2_0201_degradation_misfolding_c | PAS_chr2-2_0201_misfolding => PAS_chr2-2_0201_subunit | cytoplasm | - | - | -
r_PAS_chr2-2_0201_subunit_degradation | 670 H2O + 670 ATP + PAS_chr2-2_0201_subunit => 670 H+ + 670 Phosphate + 11 L-Glutamine + 39 L-Glutamate + 670 ADP + 13 L-Methionine + 55 L-Serine + 20 L-Alanine + 23 L-Aspartate + 28 Glycine + 31 L-Asparagine + 28 L-Arginine + 10 L-Tryptophan + 38 L-Phenylalanine + 40 L-Lysine + 23 L-Tyrosine + 18 L-Threonine + 10 L-Cysteine + 38 L-Leucine + 13 L-Histidine + 27 L-Valine + 26 L-Proline + 26 L-Isoleucine | cytoplasm | - | - | -
PAS_chr2-2_0201_GLNG_Golgi_N_linked_glycosylation_I_sec_Och1p_complex: PAS chr2-2 0201 M8 GLNG Golgi N linked glycosylation I sec Och1p complex | 2 GDP-D-mannose + PAS_chr2-2_0201_M8 => 2 GDP + PAS_chr2-2_0201_M8_GNG_G1 | Golgi | - | - | -
PAS_chr2-2_0201_GLNG_Golgi_N_linked_glycosylation_II_sec_MPOLI_complex: PAS chr2-2 0201 M8 GLNG Golgi N linked glycosylation II sec MPOLI complex | 3.6 GDP-D-mannose + PAS_chr2-2_0201_M8_GNG_G1 => 3.6 GDP + PAS_chr2-2_0201_M8_GNG_G2 | Golgi | - | - | -
PAS_chr2-2_0201_GLNG_Golgi_N_linked_glycosylation_III_sec_MPoLII_complex: PAS chr2-2 0201 M8 GLNG Golgi N linked glycosylation III sec MPoLII complex | 12 GDP-D-mannose + PAS_chr2-2_0201_M8_GNG_G2 => 12 GDP + PAS_chr2-2_0201_M8_GNG_G3 | Golgi | - | - | -
PAS_chr2-2_0201_GLNG_Golgi_N_linked_glycosylation_II_sec_Mnn2pA_complex: PAS chr2-2 0201 M8 GLNG Golgi N linked glycosylation II sec Mnn2pA complex | 0.4 GDP-D-mannose + PAS_chr2-2_0201_M8_GNG_G3 => 0.4 GDP + PAS_chr2-2_0201_M8_GNG_G4 | Golgi | - | - | -
PAS_chr2-2_0201_Mature: PAS_chr2-2_0201_M8_GNG_G4 Mature | PAS_chr2-2_0201_M8_GNG_G4 => PAS_chr2-2_0201_M8_GNG_G4_mature | Golgi | - | - | -
PAS_chr2-2_0201_GLNG_Golgi_N_linked_glycosylation_II_sec_Mnn2pB_complex: PAS chr2-2 0201 M8 GLNG Golgi N linked glycosylation II sec Mnn2pB complex | 0.4 GDP-D-mannose + PAS_chr2-2_0201_M8_GNG_G3 => 0.4 GDP + PAS_chr2-2_0201_M8_GNG_G4 | Golgi | - | - | -
PAS_chr2-2_0201_GLNG_Golgi_N_linked_glycosylation_II_sec_Mnn2pC_complex: PAS chr2-2 0201 M8 GLNG Golgi N linked glycosylation II sec Mnn2pC complex | 0.4 GDP-D-mannose + PAS_chr2-2_0201_M8_GNG_G3 => 0.4 GDP + PAS_chr2-2_0201_M8_GNG_G4 | Golgi | - | - | -
PAS_chr2-2_0209_folding_m: PAS_chr2-2_0209 folding into m | PAS_chr2-2_0209_peptide => PAS_chr2-2_0209_folding | mitochondrion | - | - | -
PAS_chr2-2_0209_misfold_m: PAS_chr2-2_0209 Misfolding | PAS_chr2-2_0209_folding => PAS_chr2-2_0209_misfolding | mitochondrion | - | - | -
PAS_chr2-2_0209_degradation_misfolding_m: PAS_chr2-2_0209 Misfolding | PAS_chr2-2_0209_misfolding => PAS_chr2-2_0209_subunit | mitochondrion | - | - | -
PAS_chr2-2_0220_degradation_misfolding_c | PAS_chr2-2_0220_misfolding => PAS_chr2-2_0220_subunit | cytoplasm | - | - | -
r_PAS_chr2-2_0220_subunit_degradation | 226 H2O + 226 ATP + PAS_chr2-2_0220_subunit => 226 H+ + 226 Phosphate + 6 L-Glutamine + 16 L-Glutamate + 226 ADP + L-Methionine + 11 L-Serine + 16 L-Alanine + 10 L-Aspartate + 12 Glycine + 5 L-Asparagine + 5 L-Arginine + 3 L-Tryptophan + 11 L-Phenylalanine + 11 L-Lysine + 4 L-Tyrosine + 9 L-Threonine + 2 L-Cysteine + 19 L-Leucine + 2 L-Histidine + 13 L-Valine + 9 L-Proline + 10 L-Isoleucine | cytoplasm | - | - | -
PAS_chr2-2_0220_GLOG_Golgi_O_linked_manosylation_I_sec_KTR_complex: PAS chr2-2 0220 OG M1 GLOG Golgi O linked manosylation I sec KTR complex | 2 GDP-D-mannose + PAS_chr2-2_0220_OG_M1 => 2 GDP + PAS_chr2-2_0220_OG_M1_GOG_G1 | Golgi | - | - | -
PAS_chr2-2_0220_Mature: PAS_chr2-2_0220_OG_M1_GOG_G1 Mature | PAS_chr2-2_0220_OG_M1_GOG_G1 => PAS_chr2-2_0220_OG_M1_GOG_G1_mature | Golgi | - | - | -
PAS_chr2-2_0230_degradation_misfolding_c | PAS_chr2-2_0230_misfolding => PAS_chr2-2_0230_subunit | cytoplasm | - | - | -
r_PAS_chr2-2_0230_subunit_degradation | 1254 H2O + 1254 ATP + PAS_chr2-2_0230_subunit => 1254 H+ + 1254 Phosphate + 27 L-Glutamine + 48 L-Glutamate + 1254 ADP + 26 L-Methionine + 91 L-Serine + 85 L-Alanine + 41 L-Aspartate + 62 Glycine + 38 L-Asparagine + 34 L-Arginine + 9 L-Tryptophan + 46 L-Phenylalanine + 59 L-Lysine + 24 L-Tyrosine + 59 L-Threonine + 14 L-Cysteine + 93 L-Leucine + 16 L-Histidine + 82 L-Valine + 44 L-Proline + 68 L-Isoleucine | cytoplasm | - | - | -
PAS_chr2-2_0230_GLNG_Golgi_N_linked_glycosylation_I_sec_Och1p_complex: PAS chr2-2 0230 OG M1 M8 GLNG Golgi N linked glycosylation I sec Och1p complex | 2 GDP-D-mannose + PAS_chr2-2_0230_OG_M1_M8 => 2 GDP + PAS_chr2-2_0230_OG_M1_M8_GNG_G1 | Golgi | - | - | -
PAS_chr2-2_0230_GLNG_Golgi_N_linked_glycosylation_II_sec_MPOLI_complex: PAS chr2-2 0230 OG M1 M8 GLNG Golgi N linked glycosylation II sec MPOLI complex | 3.6 GDP-D-mannose + PAS_chr2-2_0230_OG_M1_M8_GNG_G1 => 3.6 GDP + PAS_chr2-2_0230_OG_M1_M8_GNG_G2 | Golgi | - | - | -
PAS_chr2-2_0230_GLNG_Golgi_N_linked_glycosylation_III_sec_MPoLII_complex: PAS chr2-2 0230 OG M1 M8 GLNG Golgi N linked glycosylation III sec MPoLII complex | 12 GDP-D-mannose + PAS_chr2-2_0230_OG_M1_M8_GNG_G2 => 12 GDP + PAS_chr2-2_0230_OG_M1_M8_GNG_G3 | Golgi | - | - | -
PAS_chr2-2_0230_GLNG_Golgi_N_linked_glycosylation_II_sec_Mnn2pA_complex: PAS chr2-2 0230 OG M1 M8 GLNG Golgi N linked glycosylation II sec Mnn2pA complex | 0.4 GDP-D-mannose + PAS_chr2-2_0230_OG_M1_M8_GNG_G3 => 0.4 GDP + PAS_chr2-2_0230_OG_M1_M8_GNG_G4 | Golgi | - | - | -
PAS_chr2-2_0230_GLOG_Golgi_O_linked_manosylation_I_sec_KTR_complex: PAS chr2-2 0230 OG M1 M8 GNG G4 GLOG Golgi O linked manosylation I sec KTR complex | 2 GDP-D-mannose + PAS_chr2-2_0230_OG_M1_M8_GNG_G4 => 2 GDP + PAS_chr2-2_0230_OG_M1_M8_GNG_G4_GOG_G1 | Golgi | - | - | -
PAS_chr2-2_0230_Mature: PAS_chr2-2_0230_OG_M1_M8_GNG_G4_GOG_G1 Mature | PAS_chr2-2_0230_OG_M1_M8_GNG_G4_GOG_G1 => PAS_chr2-2_0230_OG_M1_M8_GNG_G4_GOG_G1_mature | Golgi | - | - | -
PAS_chr2-2_0230_GLNG_Golgi_N_linked_glycosylation_II_sec_Mnn2pB_complex: PAS chr2-2 0230 OG M1 M8 GLNG Golgi N linked glycosylation II sec Mnn2pB complex | 0.4 GDP-D-mannose + PAS_chr2-2_0230_OG_M1_M8_GNG_G3 => 0.4 GDP + PAS_chr2-2_0230_OG_M1_M8_GNG_G4 | Golgi | - | - | -
PAS_chr2-2_0230_GLNG_Golgi_N_linked_glycosylation_II_sec_Mnn2pC_complex: PAS chr2-2 0230 OG M1 M8 GLNG Golgi N linked glycosylation II sec Mnn2pC complex | 0.4 GDP-D-mannose + PAS_chr2-2_0230_OG_M1_M8_GNG_G3 => 0.4 GDP + PAS_chr2-2_0230_OG_M1_M8_GNG_G4 | Golgi | - | - | -
PAS_chr2-2_0235_folding_m: PAS_chr2-2_0235 folding into m | PAS_chr2-2_0235_peptide => PAS_chr2-2_0235_folding | mitochondrion | - | - | -
PAS_chr2-2_0235_misfold_m: PAS_chr2-2_0235 Misfolding | PAS_chr2-2_0235_folding => PAS_chr2-2_0235_misfolding | mitochondrion | - | - | -
PAS_chr2-2_0235_degradation_misfolding_m: PAS_chr2-2_0235 Misfolding | PAS_chr2-2_0235_misfolding => PAS_chr2-2_0235_subunit | mitochondrion | - | - | -
PAS_chr2-2_0245_folding_m: PAS_chr2-2_0245 folding into m | PAS_chr2-2_0245_peptide => PAS_chr2-2_0245_folding | mitochondrion | - | - | -
PAS_chr2-2_0245_misfold_m: PAS_chr2-2_0245 Misfolding | PAS_chr2-2_0245_folding => PAS_chr2-2_0245_misfolding | mitochondrion | - | - | -
PAS_chr2-2_0245_degradation_misfolding_m: PAS_chr2-2_0245 Misfolding | PAS_chr2-2_0245_misfolding => PAS_chr2-2_0245_subunit | mitochondrion | - | - | -
PAS_chr2-2_0252_misfold_ERAD_sec_Kar2p_complex: PAS chr2-2 0252 ERAD misfold sec Kar2p complex | 7 ATP + 7 H2O + PAS_chr2-2_0252 => 7 ADP + 7 Phosphate + 7 H+ + PAS_chr2-2_0252_misf | endoplasmic reticulum | - | - | -
PAS_chr2-2_0252_ERAD2B | PAS_chr2-2_0252_misf => PAS_chr2-2_0252_misf_G1 | endoplasmic reticulum | - | - | -
PAS_chr2-2_0252_ERAD3B: PAS_chr2-2_0252_ER no real function3 | PAS_chr2-2_0252_misf_G1 => PAS_chr2-2_0252_misf_G2 | endoplasmic reticulum | - | - | -
PAS_chr2-2_0252_ERAD4B: PAS_chr2-2_0252_ER no real function4 | PAS_chr2-2_0252_misf_G2 => PAS_chr2-2_0252_misf_G3 | endoplasmic reticulum | - | - | -
PAS_chr2-2_0252_ERAD5B: PAS chr2-2 0252 GPImisfoldII | PAS_chr2-2_0252_misf_G3 => PAS_chr2-2_0252_misf_G4 | endoplasmic reticulum | - | - | -
PAS_chr2-2_0252_ERADM_sec_Ubc6p_Ubc7p_Hrd1p_Hrd3p_Der1p_complex: PAS chr2-2 0252 sec Ubc6p Ubc7p Hrd1p Hrd3p Der1p complex | PAS_chr2-2_0252_misf_G4 => PAS_chr2-2_0252_misf_G5 | endoplasmic reticulum | - | - | -
PAS_chr2-2_0252_ERADM2_sec_Ubc6p_Ubc7p_Doa10p_complex | PAS_chr2-2_0252_misf_G4 => PAS_chr2-2_0252_misf_G5 | endoplasmic reticulum | - | - | -
PAS_chr2-2_0252_cycle_accumulation | PAS_chr2-2_0252_misf => PAS_chr2-2_0252_misf2 | endoplasmic reticulum | - | - | -
PAS_chr2-2_0252_cycle_accumulation_sec_acc_Kar2p_complex: PAS chr2-2 0252 cycle accumulation sec acc kar2p complex | 70 ATP + 70 H2O + PAS_chr2-2_0252_misf2 => 70 ADP + 70 Phosphate + 70 H+ + PAS_chr2-2_0252_misfolding_acc | endoplasmic reticulum | - | - | -
PAS_chr2-2_0252_ERAD7C_sec_Dsk2p_Rad23p_Uba1p_complex: PAS chr2-2 0252 ERAD sec Dsk2p Rad23p Uba1p complex | PAS_chr2-2_0252_misf_G6 => PAS_chr2-2_0252_misfolding | cytoplasm | - | - | -